Galactose metabolism in Dialister pneumosintes
Subsystem of 39950.6 (emmamglass/ProbioticsAndWomensHealth), a genome-scale metabolic model of Dialister pneumosintes. It holds 6 reactions and 3 genes.
The model file names no subsystems; reactions are grouped by the subsystem or pathway that their identifiers have in BiGG, VMH, KEGG or MetaCyc, so a group may be only a fragment of its pathway.
Identifiers like tye:THEYE_A0028 are KEGG genes, often of other species, which seem to stand in for this genome's matching genes.

reaction | equation | compartment | EC | gene rule | PMID
rxn00701_c: UDPglucose:alpha-D-galactose-1-phosphate uridylyltransferase | UDP-glucose + D-Galactose 1-phosphate <=> UDP-galactose + Glucose-1-phosphate | cytosol | 2.7.7.12 | tye:THEYE_A0028 | -
rxn38829_c: 4-epimerase | UDP-glucose <=> UDP-galactose | cytosol | 5.1.3.2 | dpn:BCB69_01965 | -
rxn32803_c: CTP:D-Tagatose 6-phosphate 1-phosphotransferase | D-Tagatose 6-phosphate + CTP <=> D-Tagatose 1,6-biphosphate + H+ + CDP | cytosol | 2.7.1.11 | dpn:BCB69_00160 | -
rxn32571_c: ITP:D-Tagatose 6-phosphate 1-phosphotransferase | ITP + D-Tagatose 6-phosphate <=> IDP + H+ + D-Tagatose 1,6-biphosphate | cytosol | 2.7.1.11 | dpn:BCB69_00160 | -
rxn32492_c: UTP:D-Tagatose 6-phosphate 1-phosphotransferase | UTP + D-Tagatose 6-phosphate <=> UDP + H+ + D-Tagatose 1,6-biphosphate | cytosol | 2.7.1.11 | dpn:BCB69_00160 | -
rxn33087_c: ATP:D-tagatose-6-phosphate 1-phosphotransferase | ATP + D-Tagatose 6-phosphate <=> ADP + H+ + D-Tagatose 1,6-biphosphate | cytosol | 2.7.1.11, 2.7.1.144, 2.7.1.56 | dpn:BCB69_00160 | -

Genes: tye:THEYE_A0028, dpn:BCB69_00160, dpn:BCB69_01965